A KEGG organism pathway
Organism: Klebsiella michiganensis HKOPL1 (Prokaryotes > Bacteria > Enterobacteria > Klebsiella)
Derived from the reference map by orthology, which does not show that the pathway is active here.

Genes:
  J415_24545: heat shock protein 90 [K04079]
  J415_t28115: tRNA-Met [K14230]
  J415_t28117: tRNA-Met [K14230]
  J415_t28123: tRNA-Met [K14230]
  J415_t28125: tRNA-Met [K14230]
  J415_t28127: tRNA-Met [K14230]
  J415_t28195: tRNA-Met [K14230]
  J415_t28203: tRNA-Met [K14230]
  dnaK (J415_27255): molecular chaperone DnaK [K04043]
  groEL (J415_01075): chaperonin GroEL [K04077; EC 5.6.1.7]
  J415_14495: Cation transport protein chaC [K07232; EC 4.3.2.7]

This pathway is Integrated stress response (ISR) signaling pathway - Klebsiella michiganensis HKOPL1.
KEGG pathway koy04156
Class: Cellular Processes > Cell growth and death
